One subsystem of 338188.169 (emmamglass/ProbioticsAndWomensHealth), a genome-scale metabolic model of Bacteroides finegoldii: 20 reactions and 42 genes.
The model file names no subsystems; reactions are grouped by the subsystem or pathway that their identifiers have in BiGG, VMH, KEGG or MetaCyc, so a group may be only a fragment of its pathway.
Identifiers like alus:STSP2_02529 are KEGG genes, often of other species, which seem to stand in for this genome's matching genes.

- beta-Lactose + H2O <-> beta D-Galactose + ALPHA-D-GLUCOSE in the cytosol. Lactose galactohydrolase (EC 3.2.1.108), encoded by alus:STSP2_02529 or wfu:AXE80_07945 or bxy:BXY_03840 or marf:CJ739_943 or bxy:BXY_26210 or coc:Coch_1011 or gma:AciX8_2235 or pbas:SMSP2_00788 or vbh:CMV30_06060 or tep:TepRe1_0750 or pbk:Back11_57910 or nso:NIASO_08035 or psn:Pedsa_3402 or mfu:LILAB_13730 or bxy:BXY_04110 or fmg:HYN48_03960 or bvu:BVU_1808 or bxy:BXY_37750 or vbh:CMV30_05015 or bcac:CGC64_16355 or ttf:THTE_2820 or bcac:CGC64_07470.
- Sucrose + H2O <-> D-Fructose + ALPHA-D-GLUCOSE in the cytosol. Sucrose Alpha-Glucohydrolase (EC 3.2.1.10, 3.2.1.20, 3.2.1.26), encoded by fln:FLA_4894 or boa:Bovatus_00009 or boa:Bovatus_00960 or bth:BT_1760 or ruf:TH63_00410 or bxy:BXY_18030 or bxy:BXY_22020.
- H2O + Stachyose <-> D-Fructose + Manninotriose in the cytosol. Stachyose Fructohydrolase (EC 3.2.1.26), encoded by bth:BT_1760.
- H2O + Melitose <-> D-Fructose + Melibiose in the cytosol. Raffinose Fructohydrolase (EC 3.2.1.26), encoded by bth:BT_1760.
- Melibiose + H2O <-> alpha-D-Galactose + ALPHA-D-GLUCOSE in the cytosol. Melibiose Galactohydrolase (EC 3.2.1.22), encoded by bth:BT_3131 or orh:Ornrh_1411 or boa:Bovatus_02938.
- Melitose + H2O <-> Sucrose + alpha-D-Galactose in the cytosol. R06070 (EC 3.2.1.-, 3.2.1.22), encoded by bth:BT_3131 or orh:Ornrh_1411 or boa:Bovatus_02938.
- Stachyose + H2O <-> Melitose + alpha-D-Galactose in the cytosol. R03634 (EC 3.2.1.22), encoded by bth:BT_3131 or orh:Ornrh_1411 or boa:Bovatus_02938.
- Manninotriose + H2O <-> Galactose + Melibiose in the cytosol. Manninotriose Galactohydrolase (EC 3.2.1.22), encoded by bth:BT_3131 or orh:Ornrh_1411 or boa:Bovatus_02938.
- ATP + Galactose <-> D-Galactose 1-phosphate + ADP + H+ in the cytosol. ATP:D-galactose 1-phosphotransferase (EC 2.7.1.6), encoded by boa:Bovatus_00214.
- Galactosylglycerol + H2O <-> Glycerol + Galactose in the cytosol. Galactosylglycerol Galactohydrolase (EC 3.2.1.22), encoded by bth:BT_3131 or orh:Ornrh_1411 or boa:Bovatus_02938.
- Melibiitol + H2O <-> Sorbitol + Galactose in the cytosol. Melibiitol Galactohydrolase (EC 3.2.1.22), encoded by bth:BT_3131 or orh:Ornrh_1411 or boa:Bovatus_02938.
- Epimelibiose + H2O <-> D-Mannose + Galactose in the cytosol. Epimelibiose Galactohydrolase (EC 3.2.1.22), encoded by bth:BT_3131 or orh:Ornrh_1411 or boa:Bovatus_02938.
- Galactinol + H2O <-> Galactose + L-Inositol in the cytosol. 3-O-Alpha-D-Galactosyl-1D-Myo-Inositol Galactohydrolase (EC 3.2.1.22), encoded by bth:BT_3131 or orh:Ornrh_1411 or boa:Bovatus_02938.
- D-Tagatose 6-phosphate + CTP <-> D-Tagatose 1,6-biphosphate + H+ + CDP in the cytosol. CTP:D-Tagatose 6-phosphate 1-phosphotransferase (EC 2.7.1.11), encoded by bcac:CGC64_18180.
- ITP + D-Tagatose 6-phosphate <-> H+ + IDP + D-Tagatose 1,6-biphosphate in the cytosol. ITP:D-Tagatose 6-phosphate 1-phosphotransferase (EC 2.7.1.11), encoded by bcac:CGC64_18180.
- UTP + D-Tagatose 6-phosphate <-> UDP + H+ + D-Tagatose 1,6-biphosphate in the cytosol. UTP:D-Tagatose 6-phosphate 1-phosphotransferase (EC 2.7.1.11), encoded by bcac:CGC64_18180.
- ATP + D-Tagatose 6-phosphate <-> ADP + H+ + D-Tagatose 1,6-biphosphate in the cytosol. ATP:D-tagatose-6-phosphate 1-phosphotransferase (EC 2.7.1.11, 2.7.1.144, 2.7.1.56), encoded by bcac:CGC64_18180 or bcac:CGC64_04325.
- UDP-glucose <-> UDP-galactose in the cytosol. 4-epimerase (EC 5.1.3.2), encoded by bcac:CGC64_12125 or pmz:HMPREF0659_A5896 or bic:LMTR13_10810 or bvs:BARVI_07710 or thin:CRN91_03465.
- UDP-galactose <-> UDP-D-galacto-1,4-furanose in the cytosol. UDP-D-galactopyranose furanomutase (EC 5.4.99.9), encoded by bcac:CGC64_04375.
- Dulcose + Protein N-pros-phosphohistidine <-> Galactitol 1-phosphate + Protein histidine in the cytosol. Protein-N(pai)-phosphohistidine:sugar N(pai)-phosphotransferase (EC 2.7.1.69), encoded by bcac:CGC64_07050.

Genes: alus:STSP2_02529, wfu:AXE80_07945, bxy:BXY_03840, marf:CJ739_943, bxy:BXY_26210, coc:Coch_1011, gma:AciX8_2235, pbas:SMSP2_00788, vbh:CMV30_06060, tep:TepRe1_0750, pbk:Back11_57910, nso:NIASO_08035, psn:Pedsa_3402, mfu:LILAB_13730, bxy:BXY_04110, fmg:HYN48_03960, bvu:BVU_1808, bxy:BXY_37750, vbh:CMV30_05015, bcac:CGC64_16355, ttf:THTE_2820, bcac:CGC64_07470, fln:FLA_4894, boa:Bovatus_00009, boa:Bovatus_00960, bth:BT_1760, ruf:TH63_00410, bxy:BXY_18030, bxy:BXY_22020, boa:Bovatus_00214, bcac:CGC64_18180, bcac:CGC64_04325, bcac:CGC64_04375, bth:BT_3131, orh:Ornrh_1411, boa:Bovatus_02938, bcac:CGC64_12125, pmz:HMPREF0659_A5896, bic:LMTR13_10810, bvs:BARVI_07710, thin:CRN91_03465, bcac:CGC64_07050

Subsystem: Galactose metabolism